Glyoxylate and dicarboxylate metabolism in Escherichia coli 5 2239
Subsystem of AGORA2 Escherichia coli 5 2239, a genome-scale metabolic model of Escherichia coli 5 2239, version 2.01. It holds 16 reactions and 34 genes.

reaction | equation | compartment | EC | gene rule | PMID
2-Hydroxy-3-oxoadipate glyoxylate-lyase (carboxylating) | 2-Hydroxy-3-oxoadipate + CO2 ⇌ 2-Oxoglutarate + glyoxylate + H+ | cytosol | - | BD27_RS16895 | -
glyoxalate carboligase | 2 glyoxylate + H+ → 2-Hydroxy-3-oxopropanoate + CO2 | cytosol | 4.1.1.47 | WP_001096881.1 or BD27_RS04520 | -
hydroxypyruvate isomerase | 3-hydroxypyruvate ⇌ 2-Hydroxy-3-oxopropanoate | cytosol | 5.3.1.22 | BD27_RS04525 or WP_000943570.1 | -
tartronate semialdehyde reductase irreversible | 2-Hydroxy-3-oxopropanoate + H+ + NADH → D-glycerate + NAD+ | cytosol | - | (BD27_RS04530 or WP_001303675.1 or WP_000765822.1 or BD27_RS21295) or (WP_001303675.1 or BD27_RS04530 or BD27_RS21295 or WP_000765822.1) | -
Glycerate Kinase | ATP + D-glycerate → D-Glycerate 2-phosphate + ADP + H+ | cytosol | 2.7.1.165, 2.7.1.31 | BD27_RS13265 or BD27_RS17655 | -
tartronate semialdehyde reductase, NADP | 2-Hydroxy-3-oxopropanoate + H+ + NADPH ⇌ D-glycerate + NADP+ | cytosol | 1.1.1.60 | (WP_000765822.1 or BD27_RS21295 or BD27_RS04530 or WP_001303675.1) or (WP_000765822.1 or BD27_RS21295 or BD27_RS04530 or WP_001303675.1) | -
Glyoxylate Oxidase | glyoxylate + H2O + NAD+ → 2 H+ + NADH + oxalate(2-) | cytosol | - | WP_000048659.1 or WP_000115947.1 or WP_001075665.1 or WP_000153502.1 or WP_001301920.1 | -
Glyoxylate synthase, reversible | CoA + H+ + L-malate ⇌ Acetyl-CoA + glyoxylate + H2O | cytosol | 2.3.3.9 | 1005452.3.5033_44.peg | -
Formate Dehydrogenase | Formate + NAD+ → CO2 + NADH | cytosol | 1.2.1.2 | BD27_RS12100 or (BD27_RS12085 or BD27_RS12090) or BD27_RS12095 or BD27_RS12240 or BD27_RS25640 or BD27_RS25645 or BD27_RS25660 | -
Glycolaldehyde dehydrogenase | glycolaldehyde + H2O + NAD+ ⇌ glycolate + 2 H+ + NADH | cytosol | 1.2.1.21 | BD27_RS11785 | -
lacaldehyde reductase (S-propane-1,2-diol forming) | H+ + (S)-lactaldehyde + NADH ⇌ (S)-propane-1,2-diol + NAD+ | cytosol | 1.1.1.77 | (BD27_RS19510 or WP_000013588.1) or (BD27_RS19510 or WP_000013588.1) | -
Phosphoglycolate Phosphatase | 2-phosphonatoglycolate(3-) + H2O → glycolate + phosphate | cytosol | 3.1.3.18 | WP_000032691.1 or BD27_RS22500 | -
(R,R)-tartrate carboxy-lyase (D-glycerate-forming), irreversible | H+ + L-tartrate → CO2 + D-glycerate | cytosol | - | BD27_RS14130 and BD27_RS14130 | -
L(+)-tartrate dehydratase | L-tartrate → H2O + Oxaloacetate | cytosol | 4.2.1.32 | BD27_RS20995 or BD27_RS20990 | -
tartrate dehydrogenase | NAD+ + L-tartrate ⇌ H+ + NADH + Oxaloglycolate | cytosol | 1.1.1.93 | (BD27_RS14130 and BD27_RS14130) or (WP_000978495.1 or BD27_RS14130) | -
meso-Tartaric acid:NAD+ oxidoreductase | NAD+ + meso-Tartrate ⇌ H+ + NADH + Oxaloglycolate | cytosol | 1.1.1.93 | (BD27_RS14130 and BD27_RS14130) or (WP_000978495.1 or BD27_RS14130) | -